One subsystem of BiGGr 562_50216, a genome-scale metabolic model of Escherichia coli (genome 562.50216): 301 reactions and 272 genes (part 2 of 2).
The model file names no subsystems; reactions are grouped by the subsystem or pathway that their identifiers have in BiGG, VMH, KEGG or MetaCyc, so a group may be only a fragment of its pathway.

- ATP(4-) [cytosol] + H2O [cytosol] + isethionate [periplasm] => ADP(3-) [cytosol] + hydron [cytosol] + isethionate [cytosol] + phosphate [cytosol]. isethionate transport via ABC system (periplasm), encoded by (KMAFMOPC_03778 and KMAFMOPC_03777 and KMAFMOPC_03776) or (KMAFMOPC_03209 and KMAFMOPC_03208 and KMAFMOPC_03206).
- myo-inositol [periplasm] + sodium(1+) [periplasm] => myo-inositol [cytosol] + sodium(1+) [cytosol]. Na+/myo-inositol symporter (periplasm), encoded by KMAFMOPC_00437.
- ATP(4-) [cytosol] + H2O [cytosol] + L-methionine (R)-S-oxide [periplasm] => ADP(3-) [cytosol] + hydron [cytosol] + L-methionine (R)-S-oxide [cytosol] + phosphate [cytosol]. L-methionine R-oxide transport via ABC system (periplasm), no gene assigned.
- ATP(4-) [cytosol] + H2O [cytosol] + methanesulfonate [periplasm] => ADP(3-) [cytosol] + hydron [cytosol] + methanesulfonate [cytosol] + phosphate [cytosol]. methanesulfonate transport via ABC system (periplasm), encoded by KMAFMOPC_03209 and KMAFMOPC_03206 and KMAFMOPC_03208.
- ATP(4-) [cytosol] + H2O [cytosol] + maltose [periplasm] => ADP(3-) [cytosol] + hydron [cytosol] + maltose [cytosol] + phosphate [cytosol]. maltose transport via ABC system (periplasm) (EC 3.6.3.19), encoded by KMAFMOPC_00081 and KMAFMOPC_00078 and KMAFMOPC_00082 and KMAFMOPC_00080.
- alpha-D-mannose 6-phosphate(2-) [periplasm] + 2 phosphate [cytosol] => alpha-D-mannose 6-phosphate(2-) [cytosol] + 2 phosphate [periplasm]. Mannose-6-phosphate transport via phosphate antiport (periplasm), encoded by KMAFMOPC_00451.
- 2-(alpha-D-mannosyl)-D-glycerate [periplasm] + phosphonatoenolpyruvate [cytosol] => 2-O-(6-phospho-alpha-D-mannosyl)-D-glycerate [cytosol] + pyruvate [cytosol]. 2-O-alpha-mannosyl-D-glycerate transport via PEP:Pyr PTS (periplasm), encoded by KMAFMOPC_01687 and KMAFMOPC_03440 and KMAFMOPC_01686.
- ATP(4-) [cytosol] + cobinamide [periplasm] + H2O [cytosol] => ADP(3-) [cytosol] + cobinamide [cytosol] + hydron [cytosol] + phosphate [cytosol]. Cobinamide transport via ABC system (uptake, periplasm) (EC 3.6.3.33), encoded by KMAFMOPC_02428 and KMAFMOPC_04023 and KMAFMOPC_02430.
- D-mannitol [periplasm] + phosphonatoenolpyruvate [cytosol] => D-mannitol 1-phosphate(2-) [cytosol] + pyruvate [cytosol]. mannitol transport via PEP:Pyr PTS (periplasm), encoded by (KMAFMOPC_01687 and KMAFMOPC_00520 and KMAFMOPC_01686) or (KMAFMOPC_01687 and KMAFMOPC_01223 and KMAFMOPC_01225 and KMAFMOPC_01686) or (KMAFMOPC_01687 and KMAFMOPC_01431 and KMAFMOPC_01433 and KMAFMOPC_01432 and KMAFMOPC_01686).
- NMN(-) [periplasm] => NMN(-) [cytosol]. NMN permease (periplasm), encoded by KMAFMOPC_03419.
- sodium(1+) [periplasm] + (R)-pantothenate [periplasm] => sodium(1+) [cytosol] + (R)-pantothenate [cytosol]. Pantothenate sodium symporter (periplasm), encoded by KMAFMOPC_00902.
- ATP(4-) [cytosol] + H2O [cytosol] + L-proline [periplasm] => ADP(3-) [cytosol] + hydron [cytosol] + phosphate [cytosol] + L-proline [cytosol]. L-proline transport via ABC system (periplasm), encoded by KMAFMOPC_01459 and KMAFMOPC_01458 and KMAFMOPC_01457.
- sodium(1+) [periplasm] + L-proline [periplasm] => sodium(1+) [cytosol] + L-proline [cytosol]. Na+/Proline-L symporter (periplasm), encoded by KMAFMOPC_03123.
- ATP(4-) [cytosol] + H2O [cytosol] + 1,4-butanediammonium [periplasm] => ADP(3-) [cytosol] + hydron [cytosol] + phosphate [cytosol] + 1,4-butanediammonium [cytosol]. putrescine transport via ABC system (periplasm) (EC 3.6.3.31), encoded by (KMAFMOPC_03293 and KMAFMOPC_03292 and KMAFMOPC_03290 and KMAFMOPC_03291) or (KMAFMOPC_02686 and KMAFMOPC_02684 and KMAFMOPC_02685 and KMAFMOPC_02683) or (KMAFMOPC_02993 and KMAFMOPC_02992 and KMAFMOPC_02994 and KMAFMOPC_02995).
- cobamamide [periplasm] + ATP(4-) [cytosol] + H2O [cytosol] => cobamamide [cytosol] + ADP(3-) [cytosol] + hydron [cytosol] + phosphate [cytosol]. Adenosylcobalamin transport via ABC system (periplasm), encoded by KMAFMOPC_02430 and KMAFMOPC_04023 and KMAFMOPC_02428.
- ATP(4-) [cytosol] + (R)-carnitine [periplasm] + H2O [cytosol] => ADP(3-) [cytosol] + (R)-carnitine [cytosol] + hydron [cytosol] + phosphate [cytosol]. L-carnitine transport via ABC system (periplasm), encoded by KMAFMOPC_01457 and KMAFMOPC_01459 and KMAFMOPC_01458.
- ATP(4-) [cytosol] + (E)-4-(trimethylammonio)but-2-enoate [periplasm] + H2O [cytosol] => ADP(3-) [cytosol] + (E)-4-(trimethylammonio)but-2-enoate [cytosol] + hydron [cytosol] + phosphate [cytosol]. crotonobetaine transport via ABC system (periplasm), encoded by KMAFMOPC_01458 and KMAFMOPC_01459 and KMAFMOPC_01457.
- ATP(4-) [cytosol] + H2O [cytosol] + D-ribofuranose [periplasm] => ADP(3-) [cytosol] + hydron [cytosol] + phosphate [cytosol] + D-ribofuranose [cytosol]. D-ribose transport via ABC system (periplasm) (EC 3.6.3.17), encoded by (KMAFMOPC_04331 and KMAFMOPC_04333 and KMAFMOPC_04332 and KMAFMOPC_04330) or (KMAFMOPC_00364 and KMAFMOPC_00363 and KMAFMOPC_00365 and KMAFMOPC_00366) or (KMAFMOPC_04477 and KMAFMOPC_00024 and KMAFMOPC_00023).
- sn-glycerol 3-phosphate(2-) [periplasm] + phosphate [cytosol] => sn-glycerol 3-phosphate(2-) [cytosol] + phosphate [periplasm]. Glycerol-3-phosphate : phosphate antiporter (periplasm), encoded by KMAFMOPC_01853.
- glycolate [periplasm] + sodium(1+) [periplasm] => glycolate [cytosol] + sodium(1+) [cytosol]. glycolate transport via sodium symport (periplasm), encoded by KMAFMOPC_00045.
- glycerol [cytosol] <=> glycerol [periplasm]. glycerol transport via channel (periplasm), encoded by KMAFMOPC_00188.
- H2O [periplasm] <=> H2O [cytosol]. H2O transport via diffusion (periplasm), encoded by KMAFMOPC_03272.
- ATP(4-) [cytosol] + L-glutamine [periplasm] + H2O [cytosol] => ADP(3-) [cytosol] + L-glutamine [cytosol] + hydron [cytosol] + phosphate [cytosol]. L-glutamine transport via ABC system (periplasm) (EC 3.6.3.21), encoded by KMAFMOPC_03337 and KMAFMOPC_03339 and KMAFMOPC_03338.
- ATP(4-) [cytosol] + L-glutamate(1-) [periplasm] + H2O [cytosol] => ADP(3-) [cytosol] + L-glutamate(1-) [cytosol] + hydron [cytosol] + phosphate [cytosol]. L-glutamate transport via ABC system (periplasm) (EC 3.6.3.21), encoded by KMAFMOPC_03514 and KMAFMOPC_03512 and KMAFMOPC_03513 and KMAFMOPC_03515.
- ATP(4-) [cytosol] + H2O [cytosol] + L-histidine zwitterion [periplasm] => ADP(3-) [cytosol] + hydron [cytosol] + L-histidine zwitterion [cytosol] + phosphate [cytosol]. L-histidine transport via ABC system (periplasm) (EC 3.6.3.21), encoded by KMAFMOPC_01787 and KMAFMOPC_01788 and KMAFMOPC_01786 and KMAFMOPC_01785.
- L-glutamate(1-) [periplasm] + sodium(1+) [periplasm] => L-glutamate(1-) [cytosol] + sodium(1+) [cytosol]. Na+/glutamate symport (periplasm), encoded by KMAFMOPC_00468.
- D-glyceraldehyde [periplasm] <=> D-glyceraldehyde [cytosol]. Glyceraldehyde facilitated diffusion (periplasm), encoded by KMAFMOPC_00188.
- D-glucopyranose [periplasm] + phosphonatoenolpyruvate [cytosol] => D-glucopyranose 6-phosphate(2-) [cytosol] + pyruvate [cytosol]. D-glucose transport via PEP:Pyr PTS (periplasm), encoded by (KMAFMOPC_02524 and KMAFMOPC_01687 and KMAFMOPC_01685 and KMAFMOPC_01686) or (KMAFMOPC_03017 and KMAFMOPC_01686 and KMAFMOPC_01687 and KMAFMOPC_01685) or (KMAFMOPC_02317 and KMAFMOPC_01687 and KMAFMOPC_02318 and KMAFMOPC_02319 and KMAFMOPC_01686).
- carbamimidic acid [periplasm] <=> carbamimidic acid [cytosol]. Urea transport via facilitate diffusion (periplasm), encoded by KMAFMOPC_00188.
- ATP(4-) [cytosol] + sn-glycerol 3-phosphate(2-) [periplasm] + H2O [cytosol] => ADP(3-) [cytosol] + sn-glycerol 3-phosphate(2-) [cytosol] + hydron [cytosol] + phosphate [cytosol]. sn-Glycerol 3-phosphate transport via ABC system (periplasm) (EC 3.6.3.20), encoded by KMAFMOPC_00708 and KMAFMOPC_00709 and KMAFMOPC_00707 and KMAFMOPC_00710.
- ATP(4-) [cytosol] + alpha-D-galactose [periplasm] + H2O [cytosol] => ADP(3-) [cytosol] + alpha-D-galactose [cytosol] + hydron [cytosol] + phosphate [cytosol]. D-galactose transport via ABC system (periplasm) (EC 3.6.3.17), encoded by (KMAFMOPC_01945 and KMAFMOPC_01944 and KMAFMOPC_01943) or (KMAFMOPC_04333 and KMAFMOPC_04331 and KMAFMOPC_04332 and KMAFMOPC_04330).
- arsenite(3-) [cytosol] + ATP(4-) [cytosol] + H2O [cytosol] => ADP(3-) [cytosol] + arsenite(3-) [periplasm] + hydron [cytosol] + phosphate [cytosol]. arsenite efflux via ATP hydrolysis (periplasm) (EC 3.6.3.16), encoded by KMAFMOPC_00624.
- cellobiose [extracellular space] + phosphonatoenolpyruvate [cytosol] => 6-phosphonato-beta-D-glucosyl-(1->4)-D-glucose(2-) [cytosol] + pyruvate [cytosol]. cellobiose transport via PEP:Pyr PTS, encoded by (KMAFMOPC_01420 and KMAFMOPC_01686 and KMAFMOPC_01687) or (KMAFMOPC_01686 and KMAFMOPC_02399 and KMAFMOPC_02402 and KMAFMOPC_02403 and KMAFMOPC_01687).
- D-mannopyranose [periplasm] + phosphonatoenolpyruvate [cytosol] => alpha-D-mannose 6-phosphate(2-) [cytosol] + pyruvate [cytosol]. D-mannose transport via PEP:Pyr PTS (periplasm), encoded by KMAFMOPC_02317 and KMAFMOPC_02318 and KMAFMOPC_02319 and KMAFMOPC_01686 and KMAFMOPC_01687.
- maltose [periplasm] + phosphonatoenolpyruvate [cytosol] => alpha-maltose 6'-phosphate(2-) [cytosol] + pyruvate [cytosol]. maltose transport via PEP:Pyr PTS (periplasm), encoded by KMAFMOPC_02524 and KMAFMOPC_01685 and KMAFMOPC_01687 and KMAFMOPC_01686.
- ATP(4-) [cytosol] + D-cysteine zwitterion [periplasm] + H2O [cytosol] => ADP(3-) [cytosol] + D-cysteine zwitterion [cytosol] + hydron [cytosol] + phosphate [cytosol]. D-cysteine uptake via ABC system (periplasm), no gene assigned.
- ATP(4-) [cytosol] + D-glucopyranose [periplasm] + H2O [cytosol] => ADP(3-) [cytosol] + D-glucopyranose [cytosol] + hydron [cytosol] + phosphate [cytosol]. D-glucose transport via ABC system (periplasm) (EC 3.6.3.17), encoded by KMAFMOPC_01944 and KMAFMOPC_01945 and KMAFMOPC_01943.
- O-acetyl-L-serine [cytosol] => O-acetyl-L-serine [periplasm]. O-Acetyl-L-serine export via facilitated transport, encoded by KMAFMOPC_01527 or KMAFMOPC_02587.
- ATP(4-) [cytosol] + sn-glycero-3-phosphoglycerol(1-) [periplasm] + H2O [cytosol] => ADP(3-) [cytosol] + sn-glycero-3-phosphoglycerol(1-) [cytosol] + hydron [cytosol] + phosphate [cytosol]. sn-glycerol-3-phosphoglycerol transport via ABC system (periplasm), encoded by KMAFMOPC_00710 and KMAFMOPC_00709 and KMAFMOPC_00707 and KMAFMOPC_00708.
- ATP(4-) [cytosol] + 1-(sn-glycero-3-O-phosphonato)-1D-myo-inositol [periplasm] + H2O [cytosol] => ADP(3-) [cytosol] + 1-(sn-glycero-3-O-phosphonato)-1D-myo-inositol [cytosol] + hydron [cytosol] + phosphate [cytosol]. sn-glycerol-3-phosphoethanolamine transport via ABC system (periplasm), encoded by KMAFMOPC_00710 and KMAFMOPC_00709 and KMAFMOPC_00707 and KMAFMOPC_00708.
- ATP(4-) [cytosol] + sn-glycero-3-phosphoserine(1-) [periplasm] + H2O [cytosol] => ADP(3-) [cytosol] + sn-glycero-3-phosphoserine(1-) [cytosol] + hydron [cytosol] + phosphate [cytosol]. sn-glycerol-3-phosphoserine transport via ABC system (periplasm), encoded by KMAFMOPC_00710 and KMAFMOPC_00709 and KMAFMOPC_00707 and KMAFMOPC_00708.
- ATP(4-) [cytosol] + H2O [cytosol] + 1,2-dihexadecanoyl-sn-glycerol-3-phosphate(2-) [cytosol] => ADP(3-) [cytosol] + hydron [cytosol] + 1,2-dihexadecanoyl-sn-glycerol-3-phosphate(2-) [periplasm] + phosphate [cytosol]. phosphatidate transport via ABC system (n-C16:0, periplasm), encoded by KMAFMOPC_03228.
- D-alanyl-D-alanine zwitterion [periplasm] + ATP(4-) [cytosol] + H2O [cytosol] => ADP(3-) [cytosol] + D-alanyl-D-alanine zwitterion [cytosol] + hydron [cytosol] + phosphate [cytosol]. D-alanyl-D-alanine (DalaDala) transport via ABC system (periplasm), encoded by (KMAFMOPC_00579 and KMAFMOPC_00581 and KMAFMOPC_00580 and KMAFMOPC_00583 and KMAFMOPC_00582) or (KMAFMOPC_02635 and KMAFMOPC_02636 and KMAFMOPC_02639 and KMAFMOPC_02637 and KMAFMOPC_02638).
- ATP(4-) [cytosol] + glycerophosphatidylethanolamine [periplasm] + H2O [cytosol] => ADP(3-) [cytosol] + glycerophosphatidylethanolamine [cytosol] + hydron [cytosol] + phosphate [cytosol]. sn-glycerol-3-phosphoethanolamine transport via ABC system (periplasm), encoded by KMAFMOPC_00710 and KMAFMOPC_00709 and KMAFMOPC_00707 and KMAFMOPC_00708.
- ATP(4-) [cytosol] + choline alfoscerate [periplasm] + H2O [cytosol] => ADP(3-) [cytosol] + choline alfoscerate [cytosol] + hydron [cytosol] + phosphate [cytosol]. sn-glycerol-3-phosphocholine transport via ABC system (periplasm), encoded by KMAFMOPC_00710 and KMAFMOPC_00709 and KMAFMOPC_00707 and KMAFMOPC_00708.
- 1,2-di-(7Z-tetradecenoyl)-sn-glycerol [periplasm] => 1,2-di-(7Z-tetradecenoyl)-sn-glycerol [cytosol]. 1,2 diacylglycerol transport via flipping (periplasm to cytoplasm, n-C14:1), no gene assigned.
- ATP(4-) [cytosol] + H2O [cytosol] + L-prolinylglycine zwitterion [periplasm] => ADP(3-) [cytosol] + hydron [cytosol] + phosphate [cytosol] + L-prolinylglycine zwitterion [cytosol]. L-Prolinylglycine (Pro-Gly) transport via ABC system (periplasm), encoded by KMAFMOPC_00579 and KMAFMOPC_00581 and KMAFMOPC_00583 and KMAFMOPC_00582 and KMAFMOPC_00580.
- beta-D-fructofuranose [periplasm] + phosphonatoenolpyruvate [cytosol] => beta-D-fructofuranose 6-phosphate(2-) [cytosol] + pyruvate [cytosol]. Fructose transport via PEP:Pyr PTS (f6p generating) (periplasm), encoded by KMAFMOPC_02318 and KMAFMOPC_02319 and KMAFMOPC_01686 and KMAFMOPC_02317 and KMAFMOPC_01687.
- D-glucopyranose 6-phosphate(2-) [periplasm] + 2 phosphate [cytosol] => D-glucopyranose 6-phosphate(2-) [cytosol] + 2 phosphate [periplasm]. Glucose-6-phosphate transport via phosphate antiport (periplasm), encoded by KMAFMOPC_00451.
- (S)-propane-1,2-diol [periplasm] <=> (S)-propane-1,2-diol [cytosol]. (S)-Propane-1,2-diol facilitated transport (periplasm), no gene assigned.
- 2-ammonio-2-deoxy-D-glucopyranose [periplasm] + phosphonatoenolpyruvate [cytosol] => alpha-D-glucosamine 6-phosphate(1-) [cytosol] + pyruvate [cytosol]. D-glucosamine transport via PEP:Pyr PTS (periplasm), encoded by KMAFMOPC_01687 and KMAFMOPC_01686 and KMAFMOPC_02317 and KMAFMOPC_02319 and KMAFMOPC_02318.
- (R)-propane-1,2-diol [periplasm] <=> (R)-propane-1,2-diol [cytosol]. (R)-Propane-1,2-diol facilitated transport (periplasm), no gene assigned.
- ATP(4-) [cytosol] + H2O [cytosol] + (KDO)2-lipid IVA(6-) [cytosol] => ADP(3-) [cytosol] + hydron [cytosol] + (KDO)2-lipid IVA(6-) [periplasm] + phosphate [cytosol]. KDO(2)-lipid IV A transport via ABC system (periplasm), encoded by KMAFMOPC_03228.
- beta-D-fructofuranose 6-phosphate(2-) [periplasm] + 2 phosphate [cytosol] => beta-D-fructofuranose 6-phosphate(2-) [cytosol] + 2 phosphate [periplasm]. Fructose-6-phosphate transport via phosphate antiport (periplasm), encoded by KMAFMOPC_00451.
- propanal [cytosol] <=> propanal [periplasm]. propanal transport via channel (periplasm), no gene assigned.
- alpha-D-glucosamine 6-phosphate(1-) [periplasm] + 2 phosphate [cytosol] => alpha-D-glucosamine 6-phosphate(1-) [cytosol] + 2 phosphate [periplasm]. D-Glucosamine 6-phosphate transport via phosphate antiport (periplasm), encoded by KMAFMOPC_00451.
- ATP(4-) [cytosol] + H2O [cytosol] + 1,2-dihexadecanoyl-sn-glycero-3-phosphoethanolamine zwitterion [cytosol] => ADP(3-) [cytosol] + hydron [cytosol] + 1,2-dihexadecanoyl-sn-glycero-3-phosphoethanolamine zwitterion [periplasm] + phosphate [cytosol]. phosphatidylethanolamine transport via ABC system (n-C16:0, periplasm), encoded by KMAFMOPC_03228.
- 1,2 ditetradecanoylglycerol [periplasm] => 1,2 ditetradecanoylglycerol [cytosol]. 1,2 diacylglycerol transport via flipping (periplasm to cytoplasm, n-C14:0), no gene assigned.
- 1,2-dipalmitoyl-sn-glycerol [periplasm] => 1,2-dipalmitoyl-sn-glycerol [cytosol]. 1,2 diacylglycerol transport via flipping (periplasm to cytoplasm, n-C16:0), no gene assigned.
- 1,2-dioctadecanoyl-sn-glycerol [periplasm] => 1,2-dioctadecanoyl-sn-glycerol [cytosol]. 1,2 diacylglycerol transport via flipping (periplasm to cytoplasm, n-C18:0), no gene assigned.
- ATP(4-) [cytosol] + H2O [cytosol] + 1,2-dimyrsitoylphosphatidate(2-) [cytosol] => ADP(3-) [cytosol] + hydron [cytosol] + 1,2-dimyrsitoylphosphatidate(2-) [periplasm] + phosphate [cytosol]. phosphatidate transport via ABC system (n-C14:0, periplasm), encoded by KMAFMOPC_03228.
- 1,2-dilauroyl-sn-glycerol [periplasm] => 1,2-dilauroyl-sn-glycerol [cytosol]. 1,2 diacylglycerol transport via flipping (periplasm to cytoplasm, n-C12:0), no gene assigned.
- PE(0:0/14:0) [periplasm] => PE(0:0/14:0) [cytosol]. 2-Acyl-sn-glycero-3-phosphoethanolamine (n-C14:0) transporter via facilitated diffusion (periplasm), encoded by KMAFMOPC_01294.
- 2-hexadecanoyl-sn-glycero-3-phosphoethanolamine zwitterion [periplasm] => 2-hexadecanoyl-sn-glycero-3-phosphoethanolamine zwitterion [cytosol]. 2-Acyl-sn-glycero-3-phosphoethanolamine (n-C16:0) transporter via facilitated diffusion (periplasm), encoded by KMAFMOPC_01294.
- 2-octadecanoyl-sn-glycero-3-phosphoethanolamine [periplasm] => 2-octadecanoyl-sn-glycero-3-phosphoethanolamine [cytosol]. 2-Acyl-sn-glycero-3-phosphoethanolamine (n-C18:0) transporter via facilitated diffusion (periplasm), encoded by KMAFMOPC_01294.
- ATP(4-) [cytosol] + H2O [cytosol] + 1,2-distearoylphosphatidylethanolamine zwitterion [cytosol] => ADP(3-) [cytosol] + hydron [cytosol] + 1,2-distearoylphosphatidylethanolamine zwitterion [periplasm] + phosphate [cytosol]. phosphatidylethanolamine transport via ABC system (n-C18:0, periplasm), encoded by KMAFMOPC_03228.
- ATP(4-) [cytosol] + L-cysteinylglycine zwitterion [periplasm] + H2O [cytosol] => ADP(3-) [cytosol] + L-cysteinylglycine zwitterion [cytosol] + hydron [cytosol] + phosphate [cytosol]. L-Cysteinylglycine (Cys-Gly) transport via ABC system (periplasm), encoded by KMAFMOPC_00579 and KMAFMOPC_00581 and KMAFMOPC_00580 and KMAFMOPC_00583 and KMAFMOPC_00582.
- 1,2-di-palmitoleoyl-2-sn-glycerol [periplasm] => 1,2-di-palmitoleoyl-2-sn-glycerol [cytosol]. 1,2 diacylglycerol transport via flipping (periplasm to cytoplasm, n-C16:1), no gene assigned.
- 1,2-di-[(11Z)-octadecenoyl]glycerol [periplasm] => 1,2-di-[(11Z)-octadecenoyl]glycerol [cytosol]. 1,2 diacylglycerol transport via flipping (periplasm to cytoplasm, n-C18:1), no gene assigned.
- sodium(1+) [periplasm] + propionate [periplasm] => sodium(1+) [cytosol] + propionate [cytosol]. Na+/Propionate symporter (periplasm), encoded by KMAFMOPC_03123.
- D-xylonate [periplasm] <=> D-xylonate [cytosol]. D-xylonate reversible tranposrt (periplasm), no gene assigned.
- 2-deoxy-D-glucopyranose [periplasm] + phosphonatoenolpyruvate [cytosol] => 2-deoxy-D-glucopyranose 6-phosphate(2-) [cytosol] + pyruvate [cytosol]. 2-Deoxy-D-glucose transport via PEP:Pyr PTS (periplasm), encoded by KMAFMOPC_01687 and KMAFMOPC_02319 and KMAFMOPC_02317 and KMAFMOPC_01686 and KMAFMOPC_02318.
- hydroquinone O-beta-D-glucopyranoside [periplasm] + phosphonatoenolpyruvate [cytosol] => arbutin 6-phosphate(2-) [cytosol] + pyruvate [cytosol]. arbutin transport via PEP:Pyr PTS (periplasm), encoded by (KMAFMOPC_00392 and KMAFMOPC_01686 and KMAFMOPC_01687) or (KMAFMOPC_01420 and KMAFMOPC_01686 and KMAFMOPC_01687).
- pyridoxal [periplasm] => pyridoxal [cytosol]. pyridoxal import, no gene assigned.
- 2,3-diketogulonate [periplasm] + sodium(1+) [periplasm] => 2,3-diketogulonate [cytosol] + sodium(1+) [cytosol]. Na+/ 2,3-Dioxo-L-gulonate symport (periplasm), encoded by KMAFMOPC_00544 and KMAFMOPC_00542 and KMAFMOPC_00543.
- pyridoxine [periplasm] => pyridoxine [cytosol]. pyridoxine import, no gene assigned.
- pyridoxaminium(1+) [periplasm] => pyridoxaminium(1+) [cytosol]. pyridoxamine import, no gene assigned.
- N,N'-diacetylchitobiose [periplasm] + phosphonatoenolpyruvate [cytosol] => diacetylchitobiose-6'-phosphate(2-) [cytosol] + pyruvate [cytosol]. chitobiose transport via PEP:Pyr PTS (periplasm), encoded by KMAFMOPC_02399 and KMAFMOPC_02402 and KMAFMOPC_02403 and KMAFMOPC_01687 and KMAFMOPC_01686.
- fluoride [cytosol] => fluoride [periplasm]. F- efflux transport, encoded by KMAFMOPC_03542.
- 3-sulfopropanediol(1-) [cytosol] => 3-sulfopropanediol(1-) [periplasm]. 2,3-dihydroxypropane 1-sulfonate transporter, encoded by KMAFMOPC_00242.
- 6-sulfo-alpha-D-quinovose(1-) [periplasm] => 6-sulfo-alpha-D-quinovose(1-) [cytosol]. sulfoquinovose transporter, encoded by KMAFMOPC_00243.
- (-)-quinic acid [periplasm] <=> (-)-quinic acid [cytosol]. Quinate transport (periplasm), no gene assigned.
- ATP(4-) [cytosol] + glycerol 2-phosphate(2-) [periplasm] + H2O [cytosol] => ADP(3-) [cytosol] + glycerol 2-phosphate(2-) [cytosol] + hydron [cytosol] + phosphate [cytosol]. sn-Glycerol 2-phosphate transport via ABC system (periplasm), encoded by KMAFMOPC_00710 and KMAFMOPC_00707 and KMAFMOPC_00709 and KMAFMOPC_00708.
- L-cystine [cytosol] => L-cystine [periplasm]. cystine efflux transport, encoded by KMAFMOPC_00172.
- pseudouridine [periplasm] => pseudouridine [cytosol]. pseudouridine transport via permease, encoded by KMAFMOPC_01932.
- methane [cytosol] => methane [periplasm]. Methane Transport(periplasm), no gene assigned.
- copper(1+) [cytosol] => copper(1+) [periplasm]. copper transport out via permease (no H+), encoded by KMAFMOPC_00867 or KMAFMOPC_03681 or KMAFMOPC_02801 or KMAFMOPC_03593 or KMAFMOPC_04403 or KMAFMOPC_01233 or KMAFMOPC_03340.
- CO2 [periplasm] <=> CO2 [cytosol]. CO2 transporter via diffusion (periplasm), spontaneous (no gene).
- acetaldehyde [periplasm] <=> acetaldehyde [cytosol]. acetaldehyde reversible transport (periplasm), spontaneous (no gene).
- formaldehyde [periplasm] <=> formaldehyde [cytosol]. formaldehyde transport via diffusion (periplasm), spontaneous (no gene).
- hydrogen sulfide [cytosol] => hydrogen sulfide [periplasm]. h2s transport (periplasm), spontaneous (no gene).
- dihydrogen [periplasm] <=> dihydrogen [cytosol]. hydrogen transport diffusion (periplasm), spontaneous (no gene).
- methanol [periplasm] <=> methanol [cytosol]. Methanol reversible transport via diffusion (periplasm), spontaneous (no gene).
- ethanol [periplasm] <=> ethanol [cytosol]. ethanol reversible transport via diffusion (periplasm), spontaneous (no gene).
- dimethyl sulfoxide [periplasm] <=> dimethyl sulfoxide [cytosol]. Dimethyl sulfoxide transport via diffusion (periplasm), spontaneous (no gene).
- galactitol [periplasm] + phosphonatoenolpyruvate [cytosol] => galactitol 1-phosphate(2-) [cytosol] + pyruvate [cytosol]. Galactitol transport via PEP:Pyr PTS (periplasm), encoded by GAP.
- ATP(4-) [cytosol] + H2O [cytosol] + methylphosphonate(1-) [periplasm] => ADP(3-) [cytosol] + hydron [cytosol] + methylphosphonate(1-) [cytosol] + phosphate [cytosol]. methylpshophonic acid abc transporter, encoded by GAP.
- ATP(4-) [cytosol] + H2O [cytosol] + L-valine zwitterion [periplasm] => ADP(3-) [cytosol] + hydron [cytosol] + phosphate [cytosol] + L-valine zwitterion [cytosol]. L-valine transport via ABC system (periplasm), encoded by KMAFMOPC_00703 and KMAFMOPC_00704 and KMAFMOPC_00700 and KMAFMOPC_00705 and KMAFMOPC_00706.
- hydron [periplasm] + L-valine zwitterion [cytosol] => hydron [cytosol] + L-valine zwitterion [periplasm]. L-valine transport out via proton antiport (periplasm), encoded by (KMAFMOPC_01454 and KMAFMOPC_01455) or KMAFMOPC_04421.
- hydron [periplasm] + L-valine zwitterion [periplasm] => hydron [cytosol] + L-valine zwitterion [cytosol]. L-valine reversible transport via proton symport (periplasm), encoded by KMAFMOPC_03744.
- L-alanine [periplasm] + ATP(4-) [cytosol] + H2O [cytosol] => ADP(3-) [cytosol] + L-alanine [cytosol] + hydron [cytosol] + phosphate [cytosol]. L-alanine transport via ABC system (periplasm), encoded by KMAFMOPC_00706 and KMAFMOPC_00704 and KMAFMOPC_00705 and KMAFMOPC_00700 and KMAFMOPC_00703.
- L-alanine [cytosol] => L-alanine [periplasm]. L-alanine export via facilited diffusion, encoded by KMAFMOPC_01466.
- L-alanine [periplasm] + sodium(1+) [periplasm] => L-alanine [cytosol] + sodium(1+) [cytosol]. L-alanine transport in via sodium symport (periplasm), encoded by KMAFMOPC_04168.
- L-alanine [periplasm] + hydron [periplasm] => L-alanine [cytosol] + hydron [cytosol]. L-alanine transport in via proton symport (periplasm), encoded by KMAFMOPC_04349 or KMAFMOPC_04434.
- ATP(4-) [cytosol] + L-cysteine zwitterion [periplasm] + H2O [cytosol] => ADP(3-) [cytosol] + L-cysteine zwitterion [cytosol] + hydron [cytosol] + phosphate [cytosol]. L-cysteine uptake via ABC system (periplasm) (EC 3.6.3.21), encoded by KMAFMOPC_02191 and KMAFMOPC_02189 and KMAFMOPC_02192.
- ATP(4-) [cytosol] + L-cysteine zwitterion [cytosol] + H2O [cytosol] => ADP(3-) [cytosol] + L-cysteine zwitterion [periplasm] + hydron [cytosol] + phosphate [cytosol]. L-cysteine export via ABC system (cytoplasm to periplasm) (EC 3.6.3.21), encoded by KMAFMOPC_03257 and KMAFMOPC_03258.
- L-cysteine zwitterion [cytosol] => L-cysteine zwitterion [periplasm]. L-cysteine export via facilitated transport, encoded by KMAFMOPC_01527 or KMAFMOPC_02587.
- ATP(4-) [cytosol] + H2O [cytosol] + L-leucine zwitterion [periplasm] => ADP(3-) [cytosol] + hydron [cytosol] + L-leucine zwitterion [cytosol] + phosphate [cytosol]. L-leucine transport via ABC system (periplasm), encoded by (KMAFMOPC_00705 and KMAFMOPC_00700 and KMAFMOPC_00703 and KMAFMOPC_00706 and KMAFMOPC_00704) or (KMAFMOPC_00702 and KMAFMOPC_00704 and KMAFMOPC_00705 and KMAFMOPC_00703 and KMAFMOPC_00706).
- hydron [periplasm] + L-leucine zwitterion [cytosol] => hydron [cytosol] + L-leucine zwitterion [periplasm]. L-leucine transport out via proton antiport (periplasm), encoded by KMAFMOPC_02339 or KMAFMOPC_04421.
- hydron [periplasm] + L-leucine zwitterion [periplasm] => hydron [cytosol] + L-leucine zwitterion [cytosol]. L-leucine reversible transport via proton symport (periplasm), encoded by KMAFMOPC_03744.
- ATP(4-) [cytosol] + H2O [cytosol] + L-methionine [periplasm] => ADP(3-) [cytosol] + hydron [cytosol] + L-methionine [cytosol] + phosphate [cytosol]. L-methionine transport via ABC system (periplasm), encoded by KMAFMOPC_03982 and KMAFMOPC_03983 and KMAFMOPC_03981.
- hydron [periplasm] + L-methionine [cytosol] => hydron [cytosol] + L-methionine [periplasm]. L-methionine tranport out via proton antiport (periplasm), encoded by KMAFMOPC_02339 or KMAFMOPC_04421.
- sodium(1+) [periplasm] + L-serine [periplasm] => sodium(1+) [cytosol] + L-serine [cytosol]. L-serine via sodium symport (periplasm), encoded by KMAFMOPC_01068.
- L-serine [cytosol] => L-serine [periplasm]. L-serine export via facilitated transport, encoded by KMAFMOPC_02587.
- hydron [periplasm] + L-serine [periplasm] => hydron [cytosol] + L-serine [cytosol]. L-serine reversible transport via proton symport (periplasm), encoded by KMAFMOPC_01334 or KMAFMOPC_01041.
- ATP(4-) [cytosol] + H2O [cytosol] + L-isoleucine zwitterion [periplasm] => ADP(3-) [cytosol] + hydron [cytosol] + L-isoleucine zwitterion [cytosol] + phosphate [cytosol]. L-isoleucine transport via ABC system (periplasm), encoded by KMAFMOPC_00704 and KMAFMOPC_00705 and KMAFMOPC_00700 and KMAFMOPC_00703 and KMAFMOPC_00706.
- hydron [periplasm] + L-isoleucine zwitterion [cytosol] => hydron [cytosol] + L-isoleucine zwitterion [periplasm]. L-isoleucine transport out via proton antiport (periplasm), encoded by KMAFMOPC_04421.
- hydron [periplasm] + L-isoleucine zwitterion [periplasm] => hydron [cytosol] + L-isoleucine zwitterion [cytosol]. L-isoleucine reversible transport via proton symport (periplasm), encoded by KMAFMOPC_03744.
- ATP(4-) [cytosol] + H2O [cytosol] + spermidine(3+) [periplasm] => ADP(3-) [cytosol] + hydron [cytosol] + phosphate [cytosol] + spermidine(3+) [cytosol]. spermidine transport via ABC system (periplasm) (EC 3.6.3.31), encoded by (KMAFMOPC_02995 and KMAFMOPC_02993 and KMAFMOPC_02994 and KMAFMOPC_02992) or (KMAFMOPC_02683 and KMAFMOPC_02684 and KMAFMOPC_02685 and KMAFMOPC_02686).
- hydron [periplasm] + spermidine(3+) [cytosol] => hydron [cytosol] + spermidine(3+) [periplasm]. spermidine transport out via proton antiport (periplasm), encoded by KMAFMOPC_02546 and KMAFMOPC_02547.
- ATP(4-) [cytosol] + glutathionate(1-) [periplasm] + H2O [cytosol] => ADP(3-) [cytosol] + glutathionate(1-) [cytosol] + hydron [cytosol] + phosphate [cytosol]. Reduced glutathione via ABC system (periplasm), encoded by KMAFMOPC_03317 and KMAFMOPC_03318 and KMAFMOPC_03319 and KMAFMOPC_03316.
- ATP(4-) [cytosol] + glutathionate(1-) [cytosol] + H2O [cytosol] => ADP(3-) [cytosol] + glutathionate(1-) [periplasm] + hydron [cytosol] + phosphate [cytosol]. glutathione export via ABC system (cytoplasm to periplasm), encoded by KMAFMOPC_03258 and KMAFMOPC_03257.
- glycine [periplasm] + sodium(1+) [periplasm] => glycine [cytosol] + sodium(1+) [cytosol]. glycine transport in via sodium symport (periplasm), encoded by KMAFMOPC_04168.
- glycine [cytosol] <=> glycine [periplasm]. glycine transport via facillitated diffusion, encoded by KMAFMOPC_00188.
- glycine [periplasm] + hydron [periplasm] => glycine [cytosol] + hydron [cytosol]. glycine transport in via proton symport (periplasm), encoded by KMAFMOPC_02336 or KMAFMOPC_04349.
- hydron [periplasm] + psicosyllysine(1+) [periplasm] => hydron [cytosol] + psicosyllysine(1+) [cytosol]. psicoselysine transport via proton symport (periplasm), encoded by KMAFMOPC_00786.
- beta-alanine [periplasm] + hydron [periplasm] => beta-alanine [cytosol] + hydron [cytosol]. beta-alanine transport in via proton symport (periplasm), encoded by KMAFMOPC_04349.
- D-alanine [periplasm] + hydron [periplasm] => D-alanine [cytosol] + hydron [cytosol]. D-alanine transport in via proton symport (periplasm), encoded by KMAFMOPC_04349.
- L-galactonate [periplasm] + hydron [periplasm] => L-galactonate [cytosol] + hydron [cytosol]. L-galactonate transport via proton symport (periplasm), encoded by KMAFMOPC_04222.
- hydron [periplasm] + thymine [cytosol] => hydron [cytosol] + thymine [periplasm]. thymine transport out via proton antiport (periplasm), no gene assigned.
- ethanolaminium(1+) [periplasm] + hydron [periplasm] => ethanolaminium(1+) [cytosol] + hydron [cytosol]. ethanolamine transport in via proton symport, no gene assigned.
- L-alanyl-L-glutamate(1-) [periplasm] + hydron [periplasm] => L-alanyl-L-glutamate(1-) [cytosol] + hydron [cytosol]. L-alanyl-L-glutamate transport in via proton symport (periplasm), encoded by KMAFMOPC_02510 or KMAFMOPC_00631 or KMAFMOPC_04434 or KMAFMOPC_03462.
- L-alanyl-D-glutamate(1-) [periplasm] + hydron [periplasm] => L-alanyl-D-glutamate(1-) [cytosol] + hydron [cytosol]. L-alanyl-D-glutamate transport in via proton symport (periplasm), encoded by KMAFMOPC_03462 or KMAFMOPC_02510 or KMAFMOPC_00631 or KMAFMOPC_04434.
- biotinate [periplasm] + hydron [periplasm] => biotinate [cytosol] + hydron [cytosol]. Biotin transport via proton symport (periplasm), no gene assigned.
- 3 hydron [periplasm] + D-tartrate(2-) [periplasm] => 3 hydron [cytosol] + D-tartrate(2-) [cytosol]. D-tartrate transport via proton symport (3 H) (periplasm), encoded by KMAFMOPC_04442.
- (2R,4S)-2-methyltetrahydrofuran-2,3,3,4-tetrol [cytosol] => (2R,4S)-2-methyltetrahydrofuran-2,3,3,4-tetrol [periplasm]. quorum signal AI-2 exporter, encoded by KMAFMOPC_02545.
- ATP(4-) [cytosol] + H2O [cytosol] + (2R,4S)-2-methyltetrahydrofuran-2,3,3,4-tetrol [periplasm] => ADP(3-) [cytosol] + hydron [cytosol] + (2R,4S)-2-methyltetrahydrofuran-2,3,3,4-tetrol [cytosol] + phosphate [cytosol]. autoinducer-2 ABC transporter, encoded by KMAFMOPC_02604 and KMAFMOPC_02607 and KMAFMOPC_02605 and KMAFMOPC_02606.
- Cholate c [cytosol] + hydron [periplasm] => Cholate c [periplasm] + hydron [cytosol]. cholate transport via proton antiport, encoded by KMAFMOPC_04246.
- 4-hydroxybenzoate [cytosol] + hydron [periplasm] => 4-hydroxybenzoate [periplasm] + hydron [cytosol]. 4-hydroxybenzoate transport out via antiporter, encoded by KMAFMOPC_00919 and KMAFMOPC_00918.
- hydron [periplasm] + uridine [periplasm] => hydron [cytosol] + uridine [cytosol]. uridine transport in via proton symport (periplasm), encoded by GAP.
- hydron [periplasm] + S-methyl-L-methionine [periplasm] => hydron [cytosol] + S-methyl-L-methionine [cytosol]. S-methylmethionine permease (periplasm), encoded by GAP.
- hydron [periplasm] + 7H-purine-2,6,8-triol [periplasm] => hydron [cytosol] + 7H-purine-2,6,8-triol [cytosol]. uric acid transporter, encoded by GAP.

Subsystem: Transport, Inner Membrane